Fructose and mannose metabolism in an organism or community that the file does not name
Subsystem of SRR9205995.asm1 (Gibbons-Lab/2021_microbiome_course_data), a genome-scale metabolic model of an organism or community that the file does not name. It holds 8 reactions and 8 genes.
The model file names no subsystems; reactions are grouped by the subsystem or pathway that their identifiers have in BiGG, VMH, KEGG or MetaCyc, so a group may be only a fragment of its pathway.

- ATP + D-Galactose => ADP + D-Galactose 6-phosphate + H+ in the cytosol. A6PAG, encoded by k141_44_100.
- ATP + Beta D-Galactose => ADP + D-Galactose 6-phosphate + H+ in the cytosol. A6PAG2, encoded by k141_44_100.
- CTP + D-Fructose 6-phosphate => CDP + D-Fructose 1,6-bisphosphate + H+ in the cytosol. CD6P, encoded by k141_31_33 or k141_38_55.
- D-Fructose 1-phosphate <=> Dihydroxyacetone phosphate + D-Glyceraldehyde in the cytosol. D Fructose 1 phosphate D glyceraldehyde 3 phosphate lyase (EC 4.1.2.13), encoded by k141_9_149.
- D-Fructose 6-phosphate + ITP => D-Fructose 1,6-bisphosphate + H+ + IDP in the cytosol. ID6P, encoded by k141_31_33 or k141_38_55.
- GTP + H+ + D-Mannose 1-phosphate => GDP-D-mannose + Diphosphate in the cytosol. Mannose 1 phosphate guanylyltransferase (EC 2.7.7.13), encoded by k141_50_135 or k141_6_51.
- NAD+ + D-Sorbitol => D-Fructose + H+ + NADH in the cytosol. D sorbitol dehydrogenase  D fructose producing (EC 1.1.1.14, 1.1.1.15), encoded by k141_27_28 or k141_31_55.
- D-Fructose 6-phosphate + UTP => D-Fructose 1,6-bisphosphate + H+ + UDP in the cytosol. UTP:D-fructose-6-phosphate 1-phosphotransferase EC:2.7.1.11, encoded by k141_31_33 or k141_38_55.